AGORA2 Staphylococcus aureus M0144: Thiamine metabolism
Organism: Staphylococcus aureus M0144
12 reactions and 9 genes.

reaction | equation | compartment | EC | gene rule | PMID
4-amino-5-hydroxymethyl-2-methylpyrimidine synthetase | 5-amino-1-(5-phospho-D-ribosyl)imidazole + H2O → 4-Amino-5-hydroxymethyl-2-methylpyrimidine + glycolaldehyde + 0.5 O2 + phosphate | cytosol | - | - | -
hydroxymethylpyrimidine kinase (ATP) | 4-Amino-5-hydroxymethyl-2-methylpyrimidine + ATP → 4-Amino-2-methyl-5-phosphomethylpyrimidine + ADP + H+ | cytosol | 2.7.1.49 | UG5_RS04895 | -
phosphomethylpyrimidine kinase | 4-Amino-2-methyl-5-phosphomethylpyrimidine + ATP → 2-Methyl-4-amino-5-hydroxymethylpyrimidine diphosphate + ADP | cytosol | 2.7.4.7 | 1158511.3.164_18.peg | -
thiamine-phosphate diphosphorylase | 2-Methyl-4-amino-5-hydroxymethylpyrimidine diphosphate + 4-Methyl-5-(2-phosphoethyl)-thiazole + H+ → Diphosphate + Thiamin monophosphate | cytosol | 2.5.1.3 | UG5_RS04885 | -
Thiamin Phosphatase | H2O + Thiamin monophosphate → phosphate + Thiamin | cytosol | 3.1.3.1, 3.1.3.100, 3.1.3.2 | - | -
Thiamin Pyrophosphokinase (Ec 2.7.6.2) | ATP + Thiamin → AMP + H+ + Thiamine diphosphate | cytosol | 2.7.6.2 | UG5_RS13770 | -
thiaminase | H2O + Thiamin → 4-Amino-5-hydroxymethyl-2-methylpyrimidine + 4-Methyl-5-(2-hydroxyethyl)-thiazole + H+ | cytosol | 3.5.99.2 | UG5_RS04900 | -
hydroxyethylthiazole kinase | 4-Methyl-5-(2-hydroxyethyl)-thiazole + ATP → 4-Methyl-5-(2-phosphoethyl)-thiazole + ADP + H+ | cytosol | 2.7.1.50 | UG5_RS04890 | -
Thiamine-phosphate diphosphorylase | 2-Methyl-4-amino-5-hydroxymethylpyrimidine diphosphate + 4-Methyl-5-[2-(phosphonooxy)ethyl]-1,3-thiazole-2-carboxylate + 2 H+ ⇌ CO2 + Diphosphate + Thiamin monophosphate | cytosol | - | 1158511.3.162_5.peg | -
4-amino-2-methyl-5-phosphomethylpyrimidine synthetase | 5-amino-1-(5-phospho-D-ribosyl)imidazole + H2O + NAD+ → 4-Amino-2-methyl-5-phosphomethylpyrimidine + 2 Formate + 3 H+ + NADH | cytosol | - | - | -
tRNA uracil 4-sulfurtransferase | Adenylyl-[ThiS protein] + S-sulfanylcysteine-[IscS protein] + NADPH ⇌ AMP + HS-[IscS protein] + NADP+ + Thiocarboxy-[ThiS protein] | cytosol | - | 1158511.3.2496_21.peg | -
thiazole phosphate synthesis | ATP + L-cysteine + 1-deoxy-D-xylulose 5-phosphate + L-tyrosine → 4-Hydroxy-benzyl alcohol + 4-Methyl-5-(2-phosphoethyl)-thiazole + L-alanine + AMP + CO2 + H2O + H+ + Diphosphate | cytosol | - | unknown genes and UG5_RS16050 and unknown gene | -